One subsystem of 1263757.3 (emmamglass/Bacterial_Pathogens_GENRE_Database), a genome-scale metabolic model of Mycoplasmoides pneumoniae 54524: 3 reactions and 2 genes.
The model file names no subsystems; reactions are grouped by the subsystem or pathway that their identifiers have in BiGG, VMH, KEGG or MetaCyc, so a group may be only a fragment of its pathway.
The model names genes by KEGG entries, such as hol:HORIV_58920. These are probably homologs, not this organism's own genes.

reaction | equation | compartment | EC | gene rule | PMID
D-xylose xylohydrolase | H2O -> beta-D-Xylose | cytosol | 3.2.1.37 | hol:HORIV_58920 | -
Protein-N(pai)-phosphohistidine:sugar N(pai)-phosphotransferase | Maltose + Protein N-pros-phosphohistidine <-> maltose-6-phosphate + Protein histidine | cytosol | 2.7.1.69 | sply:Q5A_010075 | -
1,4-Alpha-D-Glucan:1,4-Alpha-D-Glucan 6-Alpha-D-(1,4-Alpha-D-Glucano)-Transferase | Amylose <-> Starch | cytosol | 2.4.1.18 | - | -

Genes: hol:HORIV_58920, sply:Q5A_010075

Subsystem: Starch and sucrose metabolism